chlorophyll cycle in an organism or community that the file does not name
Subsystem of Model Exported from COBRA Toolbox (duartetorreserick/Genome-scale_metabolic_reconstruction), a genome-scale metabolic model of an organism or community that the file does not name. It holds 6 reactions and 5 genes.
The model file names no subsystems; reactions are grouped by the subsystem or pathway that their identifiers have in BiGG, VMH, KEGG or MetaCyc, so a group may be only a fragment of its pathway.

- 2 H+ + 2 a reduced ferredoxin [iron-sulfur] cluster + 71-hydroxychlorophyll a → H2O + 2 an oxidized ferredoxin [iron-sulfur] cluster + chlorophyll a in the cytosol. 7-hydroxymethyl chlorophyll a reductase (EC 1.17.7.2), encoded by G_PHVUL.007G238800.
- diphosphate + chlorophyll a → H+ + phytyl diphosphate + chlorophyllide a in the cytosol. chlorophyllide-a:phytyl-diphosphate phytyltransferase (EC 2.5.1.62), encoded by G_PHVUL.008G096500.
- H+ + NADPH + oxygen + chlorophyllide a → H2O + NADP+ + 71-hydroxychlorophyllide a in the cytosol. rxn11737, encoded by G_PHVUL.L001769 or G_PHVUL.008G161000 or G_PHVUL.008G167850.
- H+ + NADPH + oxygen + 71-hydroxychlorophyllide a → H2O + NADP+ + 71-dihydroxychlorophyllide a in the cytosol. rxn11738, encoded by G_PHVUL.L001769 or G_PHVUL.008G161000 or G_PHVUL.008G167850.
- 71-dihydroxychlorophyllide a → H2O + chlorophyllide b in the cytosol. RXN-18400, no gene assigned.
- 2 H+ + chlorophyllide b + phytyl diphosphate → diphosphate + chlorophyll b in the cytosol. RXN-7674 (EC 2.5.1.62), no gene assigned.